One subsystem of KBase model GCF_000025265.1, a genome-scale metabolic model of Conexibacter woesei DSM 14684: 20 reactions and 13 genes.
The model file names no subsystems; reactions are grouped by the subsystem or pathway that their identifiers have in BiGG, VMH, KEGG or MetaCyc, so a group may be only a fragment of its pathway.

1. 5-aminolevulinate hydro-lyase (adding 5-aminolevulinate and cyclizing; porphobilinogen-forming), EC 4.2.1.24
   2 5-Aminolevulinate => 2 H2O + H+ + Porphobilinogen  (cytosol)
   Genes: CWOE_RS29790
   KEGG R00036

2. porphobilinogen:(4-[2-carboxyethyl]-3-[carboxymethyl]pyrrol-2-yl)methyltransferase (hydrolysing), EC 2.5.1.61, 4.3.1.8
   H2O + 4 Porphobilinogen => 4 NH3 + Hydroxymethylbilane  (cytosol)
   KEGG R00084

3. Hydroxymethylbilane hydro-lyase(cyclizing), EC 4.2.1.75
   Hydroxymethylbilane <=> H2O + UroporphyrinogenIII  (cytosol)
   Genes: CWOE_RS29520
   KEGG R03165

4. Uroporphyrinogen-III carboxy-lyase, EC 4.1.1.37
   4 H+ + UroporphyrinogenIII => 4 CO2 + CoproporphyrinogenIII  (cytosol)
   KEGG R03197

5. Coproporphyrinogen:oxygen oxidoreductase(decarboxylating), EC 1.3.3.3
   O2 + 2 H+ + CoproporphyrinogenIII <=> 2 H2O + 2 CO2 + ProtoporphyrinogenIX  (cytosol)
   Genes: CWOE_RS05825
   KEGG R03220

6. Protoporphyrinogen-IX:oxygen oxidoreductase, EC 1.3.3.4
   3 O2 + 2 ProtoporphyrinogenIX => 6 H2O + 2 Protoporphyrin  (cytosol)
   KEGG R03222

7. protoheme ferro-lyase (protoporphyrin-forming), EC 4.99.1.1
   Protoporphyrin + Fe2+ => Heme + 2 H+  (cytosol)
   KEGG R00310

8. protoheme IX farnesyltransferase, EC 2.5.1.-
   H2O + Heme + Farnesyldiphosphate <=> PPi + H+ + hemeO  (cytosol)
   Genes: CWOE_RS09505
   KEGG R07411

9. (S)-4-Amino-5-oxopentanoate 4,5-aminomutase, EC 5.4.3.8
   5-Aminolevulinate <=> L-Glutamate1-semialdehyde  (cytosol)
   Genes: CWOE_RS03120 and CWOE_RS29780 and CWOE_RS07340 and CWOE_RS10515 and CWOE_RS25720 and CWOE_RS06245
   KEGG R02272

10. L-glutamate-semialdehyde: NADP+ oxidoreductase(L-glutamyl-tRNA(Glu)-forming), EC 1.2.1.70
   NADPH + H+ + L-Glutamyl-tRNA-Glu <=> NADP + L-Glutamate1-semialdehyde + tRNA-Glu  (cytosol)
   Genes: CWOE_RS29510
   KEGG R04109

11. L-Glutamate:tRNA(Glu) ligase (AMP-forming), EC 6.1.1.17, 6.1.1.24
   ATP + L-Glutamate + tRNA-Glu => PPi + AMP + H+ + L-Glutamyl-tRNA-Glu  (cytosol)
   Genes: CWOE_RS18030
   KEGG R05578

12. Fe(II):oxygen oxidoreductase, EC 1.16.3.1
   O2 + 4 H+ + 4 Fe2+ <=> 2 H2O + 4 fe3  (cytosol)
   Genes: CWOE_RS05875
   KEGG R00078

13. Nicotinate-nucleotide:dimethylbenzimidazole phospho-D-ribosyltransferase, EC 2.4.2.21
   Nicotinate ribonucleotide + Dimethylbenzimidazole => H+ + Niacin + alpha-Ribazole 5'-phosphate  (cytosol)
   KEGG R04148

14. alpha-ribazole 5-phosphate phosphatase, EC 3.1.3.73
   H2O + alpha-Ribazole 5'-phosphate => Phosphate + alpha-Ribazole  (cytosol)
   KEGG R04594

15. Adenosylcobalamin 5'-phosphate synthase, EC 2.7.8.26
   alpha-Ribazole + Adenosylcobinamide-GDP => H+ + GMP + Calomide  (cytosol)
   KEGG R05223

16. ATP:cobinamide Cobeta-adenosyltransferase, EC 2.5.1.17
   ATP + H+ + Cobinamide => Triphosphate + Adenosyl cobinamide  (cytosol)
   KEGG R07268

17. Adenosyl cobinamide kinase, EC 2.7.1.156
   ATP + Adenosyl cobinamide => ADP + H+ + Adenosyl cobinamide phosphate  (cytosol)
   KEGG R05221

18. Adenosyl cobinamide phosphate guanyltransferase, EC 2.7.7.62
   GTP + Adenosyl cobinamide phosphate => PPi + H+ + Adenosylcobinamide-GDP  (cytosol)
   KEGG R05222

19. S-Adenosyl-L-methionine:uroporphyrin-III C-methyltransferase, EC 1.3.1.76
   NAD + Precorrin 2 => NADH + 2 H+ + Sirohydrochlorin  (cytosol)
   KEGG R03947

20. S-Adenosyl-L-methionine:uroporphyrin-III C-methyltransferase, EC 4.99.1.4
   Sirohydrochlorin + Fe2+ => 2 H+ + Siroheme  (cytosol)
   KEGG R02864

Subsystem: Porphyrin and chlorophyll metabolism